EMBL GEMs Vibrio fluvialis ATCC 33809: genome-scale metabolic model of Vibrio fluvialis ATCC 33809
Built automatically with CarveMe from the RefSeq genome (Machado et al. 2018, PMID 30192979).

The model has 2321 reactions, 1519 metabolites and 1153 genes. Metabolites by compartment: cytosol 904, periplasm 344, extracellular space 271.
The model file names no subsystems; reactions are grouped by the subsystem or pathway that their identifiers have in BiGG, VMH, KEGG or MetaCyc, so a group may be only a fragment of its pathway.

Subsystems (reactions, genes):
- Exchange and demand reactions: 269, 0
- Transport, Inner Membrane: 232, 139
- Glycerophospholipid metabolism: 216, 27
- Transport, Outer Membrane Porin: 207, 8
- Cofactor and Prosthetic Group Biosynthesis: 170, 166
- Nucleotide Salvage Pathway: 127, 86
- Cell Envelope Biosynthesis: 109, 43
- Alternate Carbon Metabolism: 107, 99
- Transport: 96, 118
- Membrane Lipid Metabolism: 55, 31
- Inorganic Ion Transport and Metabolism: 48, 59
- Transport, extracellular: 44, 37
- Transport, Outer Membrane: 42, 16
- Oxidative Phosphorylation: 40, 63
- Lipopolysaccharide Biosynthesis / Recycling: 39, 28
- Arginine and proline metabolism: 35, 37
- Murein Recycling: 30, 27
- Purine and Pyrimidine Biosynthesis: 23, 23
- Methionine Metabolism: 21, 16
- Tyrosine, Tryptophan, and Phenylalanine Metabolism: 21, 27
- Glycolysis / Gluconeogenesis: 21, 31
- Valine, leucine, and isoleucine metabolism: 19, 17
- Reactions with no subsystem: 18, 16
- PHAs Metabolism: 16, 1
- Cysteine Metabolism: 15, 30
- Histidine metabolism: 14, 14
- Pentose phosphate pathway: 14, 13
- Threonine and Lysine Metabolism: 13, 19
- Pyruvate metabolism: 12, 19
- Citric Acid Cycle: 12, 20
- Nitrogen metabolism: 12, 12
- Murein Biosynthesis: 12, 8
- Alanine and Aspartate Metabolism: 10, 13
- Folate Metabolism: 9, 6
- Glycine and Serine Metabolism: 9, 16
- Lysine metabolism: 8, 5
- Aromatic Compounds Degradation, B Ketoadipate pathway: 7, 5
- Amino acids and related molecules: 7, 3
- Anaplerotic Reactions: 7, 11
- Tyrosine metabolism: 6, 3
- Lipids: 5, 3
- Methylglyoxal Metabolism: 5, 8
- Fatty Acid Metabolism: 5, 5
- Glutamate metabolism: 5, 9
- 4 hydroxyphenylacetate catabolism: 4, 1
- Galactose metabolism: 4, 1
- Carbohydrates and related molecules: 4, 2
- Amino Acid Metabolism: 4, 4
- Sulfur metabolism: 4, 4
- Xylan Metabolism: 4, 1
- NAD Metabolism: 4, 2
- Aromatic Acid Breakdown: 3, 6
- Riboflavin metabolism: 3, 3
- Glycerolipid metabolism: 3, 4
- Membrane bioenergetics: 3, 3
- Central Metabolism: 3, 3
- Mannan Metabolism: 3, 1
- Glycine, serine, alanine, and threonine metabolism: 3, 4
- Glyoxylate Metabolism: 3, 3
- Fatty acid synthesis: 3, 2
- Glycolysis: 2, 1
- Fatty Acid Degradation: 2, 2
- Propanoate metabolism: 2, 4
- Alternate Carbon and Nitrogen source, Amines and Polyamines Metabolism: 2, 2
- Aromatic Compound degradation: 2, 0
- Nucleotide Metabolism: 2, 2
- Nucleotides: 2, 1
- Phosphate and sulfur: 2, 1
- Glucan Metabolism: 2, 1
- Glyoxylate and dicarboxylate metabolism: 2, 3
- Biomass and maintenance functions: 2, 3
- Respiration: 2, 2
- Pentose and glucuronate interconversions: 2, 1
- Benzoate degradation: 1, 1
- Urea cycle and metabolism of amino groups: 1, 2
- Vitamins & Cofactor Biosynthesis: 1, 1
- Vitamins and Cofactor Biosynthesis: 1, 1
- IMP Biosynthesis: 1, 2
- 1 2 Propanediol Catabolism: 1, 0
- Urea cycle/amino group metabolism: 1, 1
- ARG transport: 1, 1
- Glycine, serine and threonine metabolism: 1, 1
- Starch and sucrose metabolism: 1, 1
- Cellulose Metabolism: 1, 1
- Other Amino Acid Metabolism: 1, 3
- Pyrimidine metabolism: 1, 1
- Tetrahydrobiopterin: 1, 1
- Valine, leucine and isoleucine degradation: 1, 0
- Fatty acid activation: 1, 1
- Methane metabolism: 1, 2
- Wood Ljungadhl Pathway: 1, 1
- Iron uptake and metabolism: 1, 3
- Photosynthesis: 1, 0
- Respiratory chain: 1, 2
- Calvin cycle/Pentose phosphate pathway: 1, 1
- Butanoate metabolism: 1, 1
- Terpenoid backbone biosynthesis: 1, 1
- Energy Metabolism: 1, 0
- Fatty acid elongation: 1, 2
- Laminarine Metabolism: 1, 1
- Polyprenyl Metabolism: 1, 1
- Inositol phosphate metabolism: 1, 0
- Inositol Metabolism: 1, 1
- Other: 1, 0
- Nitrite metabolism: 1, 1
- TCA cycle: 1, 0
- Homogentisate Pathway: 1, 1
- Putative Transporters: 1, 1
- Vitamin B6 metabolism: 1, 1
- Raffinose Metabolism: 1, 1
- Alternate Carbon source: 1, 0
- Alanine, aspartate and glutamate metabolism: 1, 1
- Oxidoreduction of electron transfer metabolites: 1, 1
- SUCC transport: 1, 1
- FUM transport: 1, 2
- Cofactor and Prosthetic Group Metabolism: 1, 3
- Thiamine metabolism: 1, 0
- Tryptophan metabolism: 1, 5
- Aminosugar metabolism: 1, 1
- Nucleotides and nucleic acids: 1, 1
- Aromatic Compounds Degradation, Toluene Pathway: 1, 0

Biomass reaction Biomass reaction: 0.000215957 10-Formyltetrahydrofolate + 0.497466 L-Alanine + 0.000215957 S-Adenosyl-L-methionine + 0.286451 L-Arginine + 0.233442 L-Asparagine + 0.233442 L-Aspartate + 52.4155 ATP + 0.00504062 Calcium + 0.00504062 Chloride + 0.000557809 Coenzyme A + 9.68419e-05 Co2+ + 0.129292 CTP + 0.000686609 Cu2+ + 0.0886878 L-Cysteine + 0.0253397 DATP + 0.0261638 DCTP + 0.0261638 DGTP + 0.0253397 DTTP + 0.000215957 Flavin adenine dinucleotide oxidized + 0.00650293 Fe2+ + 0.00756142 Fe3+ + 0.254849 L-Glutamine + 0.254849 L-Glutamate + 0.59329 Glycine + 0.208303 GTP + 47.0666 H2O + 0.0917461 L-Histidine + 0.281354 L-Isoleucine + 0.189029 Potassium + 0.436303 L-Leucine + 0.332324 L-Lysine + 0.148832 L-Methionine + 0.00840103 Magnesium + 0.000215957 5,10-Methylenetetrahydrofolate + 0.000669178 Mn2+ + 9.68419e-05 Menaquinol 8 + 0.00177318 Nicotinamide adenine dinucleotide + 0.000432883 Nicotinamide adenine dinucleotide phosphate + 0.179414 L-Phenylalanine + 0.214074 L-Proline + 0.000215957 Pyridoxal 5'-phosphate + 0.000215957 Riboflavin + 0.208977 L-Serine + 0.004201 Sulfate + 0.000215957 5,6,7,8-Tetrahydrofolate + 0.000215957 Thiamine diphosphate + 0.245675 L-Threonine + 0.0550478 L-Tryptophan + 0.133541 L-Tyrosine + 0.0968419 Undecaprenyl-diphospho-N-acetylmuramoyl-(N-acetylglucosamine)-L-ala-D-glu-meso-2,6-diaminopimeloyl-D-ala-D-ala + 0.139553 UTP + 0.409798 L-Valine + 0.000330231 Zinc => 52.2462 ADP + 52.2462 H+ + 52.242 Phosphate + 0.749462 Diphosphate